Carbon fixation pathways in prokaryotes in Salmonella typhimurium (strain 14028s / SGSC 2262)
Subsystem of Path2Models BMID000000141920, a genome-scale metabolic model of Salmonella typhimurium (strain 14028s / SGSC 2262). It holds 31 reactions and 88 genes.
The model assigns no subsystems; reactions are grouped by the KEGG pathway of their KEGG reaction, so a group may be only a fragment of its pathway. Arrows are two-way because the pipeline did not curate directions.

- ADP + phosphate + succinyl-CoA(5-) <=> CoA + succinate(2-) + ATP in the intracellular. Succinate:CoA ligase (ADP-forming) (EC 6.2.1.4, 6.2.1.5), encoded by STM14_0857 or STM14_0858.
- H(+) + succinate(2-) + FAD <=> H(+) + FADH2 + fumarate(2-) in the intracellular. Succinate:(acceptor) oxidoreductase (EC 1.3.5.1, 1.3.99.1), encoded by STM14_0851 or STM14_0852 or STM14_0853 or STM14_0854 or STM14_5220 or STM14_5221 or STM14_5222 or STM14_5223.
- H2O + fumarate(2-) <=> (S)-malate in the intracellular. (S)-malate hydro-lyase (fumarate-forming) (EC 4.2.1.2), encoded by STM14_0885 or STM14_0886 or STM14_1770 or STM14_1772 or STM14_5173 or MetaCyc_GH9O_1847_MONOMER or MetaCyc_GH9O_2758_MONOMER.
- H(+) + NADH(2-) + oxaloacetate <=> NAD(+) + (S)-malate in the intracellular. (S)-malate:NAD+ oxidoreductase (EC 1.1.1.299, 1.1.1.37, 1.1.1.38), encoded by STM14_4052.
- succinyl-CoA(5-) + (S)-malate <=> (S)-malyl-CoA + succinate(2-) in the intracellular. succinyl-CoA:malate CoA-transferase (EC 2.8.3.-), encoded by STM14_0857 or STM14_0858.
- acetyl-CoA(4-) + glyoxylate <=> (S)-malyl-CoA in the intracellular. (3S)-3-carboxy-3-hydroxypropanoyl-CoA glyoxylate-lyase (acetyl-CoA-forming) (EC 4.1.3.24), no gene assigned.
- H(+) + NADH(2-) + acetoacetyl-CoA(4-) <=> (S)-3-hydroxybutanoyl-CoA(4-) + NAD(+) in the intracellular. (S)-3-Hydroxybutanoyl-CoA:NAD+ oxidoreductase (EC 1.1.1.157, 1.1.1.211, 1.1.1.35), encoded by STM14_2937 or STM14_4789.
- H2O + crotonoyl-CoA(4-) <=> (S)-3-hydroxybutanoyl-CoA(4-) in the intracellular. (S)-3-Hydroxybutanoyl-CoA hydro-lyase (EC 4.2.1.-, 4.2.1.116, 4.2.1.17, 4.2.1.55), encoded by STM14_2937 or STM14_4789.
- H(+) + NADH(2-) + (6R)-5,10-methylenetetrahydrofolate <=> 5-methyltetrahydrofolate(2-) + NAD(+) in the intracellular. 5-methyltetrahydrofolate:NAD+ oxidoreductase (EC 1.5.1.20), encoded by STM14_4935 or MetaCyc_GH9O_5077_MONOMER.
- H2O + cis-aconitate(3-) <=> isocitrate(3-) in the intracellular. isocitrate hydro-lyase (cis-aconitate-forming) (EC 4.2.1.3), encoded by STM14_0190 or STM14_2070.
- CO(2) + 2-oxoglutarate + NADPH <=> NADP(+) + isocitrate(3-) in the intracellular. Isocitrate:NADP+ oxidoreductase (decarboxylating) (EC 1.1.1.42), encoded by STM14_1416.
- H(+) + 3-oxopropanoate + NADPH <=> NADP(+) + 3-hydroxypropanoate in the intracellular. 3-hydroxypropionate:NADP+ oxidoreductase (EC 1.1.1.-, 1.1.1.298), encoded by STM14_1825.
- diphosphate(3-) + 3-hydroxypropanoyl-CoA(4-) + AMP <=> CoA + ATP + 3-hydroxypropanoate in the intracellular. 3-hydroxypropionate:CoA ligase (AMP-forming) (EC 6.2.1.36), encoded by MetaCyc_GH9O_3218_MONOMER.
- H(+) + malonyl-CoA(5-) + NADPH <=> CoA + 3-oxopropanoate + NADP(+) in the intracellular. 3-oxopropanoate:NADP+ oxidoreductase (CoA-malonylating) (EC 1.2.1.-, 1.2.1.18, 1.2.1.75), encoded by STM14_5312.
- (6R)-5,10-methylenetetrahydrofolate + NADP(+) <=> (6R)-5,10-methenyltetrahydrofolate + NADPH in the intracellular. 5,10-methylenetetrahydrofolate:NADP+ oxidoreductase (EC 1.5.1.5), encoded by STM14_0632 or MetaCyc_GH9O_3015_MONOMER.
- H2O + (6R)-5,10-methenyltetrahydrofolate <=> H(+) + 10-formyltetrahydrofolate(2-) in the intracellular. 5,10-Methenyltetrahydrofolate 5-hydrolase (decyclizing) (EC 3.5.4.9, 6.3.4.3), encoded by STM14_0632 or MetaCyc_GH9O_3015_MONOMER.
- ATP + formate + (6S)-5,6,7,8-tetrahydrofolate <=> 10-formyltetrahydrofolate(2-) + ADP + phosphate in the intracellular. Formate:tetrahydrofolate ligase (ADP-forming) (EC 3.5.4.9, 6.3.4.3), encoded by STM14_2288 or STM14_3065 or STM14_5017 or MetaCyc_GH9O_3015_MONOMER.
- formate + NADP(+) <=> CO(2) + NADPH in the intracellular. formate:NADP+ oxidoreductase (EC 1.2.1.2, 1.2.1.43), encoded by STM14_1892 or STM14_1893 or STM14_1894 or STM14_4850 or STM14_4851 or STM14_4852 or STM14_5155.
- H(+) + oxaloacetate + phosphate <=> CO(2) + H2O + phosphoenolpyruvate in the intracellular. phosphate:oxaloacetate carboxy-lyase (adding phosphate;phosphoenolpyruvate-forming) (EC 4.1.1.31), encoded by STM14_4954 or STM14_4215.
- H(+) + CO(2) + reduced ferredoxin + acetyl-CoA(4-) <=> CoA + oxidized ferredoxin + pyruvate in the intracellular. pyruvate:ferredoxin 2-oxidoreductase (CoA-acetylating) (EC 1.2.7.-, 1.2.7.1), encoded by STM14_0183 or STM14_0184 or STM14_0185 or STM14_1099 or STM14_3923 or STM14_4946 or STM14_984 or STM14_1995.
- 2 H(+) + CO(2) + 2 reduced ferredoxin + succinyl-CoA(5-) <=> CoA + 2 oxidized ferredoxin + 2-oxoglutarate in the intracellular. 2-oxoglutarate:ferredoxin oxidoreductase (decarboxylating) (EC 1.2.7.3), encoded by STM14_0185 or STM14_0855 or STM14_0856.
- H2O + pyruvate + ATP <=> 2 H(+) + AMP + phosphoenolpyruvate + phosphate in the intracellular. ATP:pyruvate,water phosphotransferase (EC 2.7.9.2), encoded by STM14_1639 or STM14_1672 or STM14_2296 or MetaCyc_GH9O_1982_MONOMER.
- pyruvate + ATP + bicarbonate <=> H(+) + oxaloacetate + ADP + phosphate in the intracellular. Pyruvate:carbon-dioxide ligase (ADP-forming) (EC 6.4.1.1), encoded by STM14_0064 or STM14_0065 or STM14_0066 or STM14_0890 or STM14_0892 or STM14_4043 or STM14_4045.
- CoA + citrate + ATP <=> acetyl-CoA(4-) + oxaloacetate + ADP + phosphate in the intracellular. acetyl-CoA:oxaloacetate C-acetyltransferase [(pro-S)-carboxymethyl-forming, ADP-phosphorylating] (EC 2.3.3.8, 4.1.3.6), encoded by STM14_0849 or STM14_0070 or STM14_0071 or STM14_0072 or STM14_0722 or STM14_0723 or STM14_0724 or STM14_3769.
- diphosphate(3-) + AMP + acetyl-CoA(4-) <=> CoA + acetate + ATP in the intracellular. Acetate:CoA ligase (AMP-forming) (EC 6.2.1.1), encoded by STM14_5141 or MetaCyc_GH9O_5259_MONOMER.
- acetyl phosphate(2-) + ADP <=> acetate + ATP in the intracellular. ATP:acetate phosphotransferase (EC 2.7.2.1, 2.7.2.15), encoded by STM14_2546 or STM14_2882 or MetaCyc_GH9O_635_MONOMER or MetaCyc_GH9O_4035_MONOMER.
- CoA + acetoacetyl-CoA(4-) <=> 2 acetyl-CoA(4-) in the intracellular. Acetyl-CoA:acetyl-CoA C-acetyltransferase (EC 2.3.1.16, 2.3.1.9), encoded by STM14_3646.
- CoA + acetyl phosphate(2-) <=> acetyl-CoA(4-) + phosphate in the intracellular. acetyl-CoA:phosphate acetyltransferase (EC 2.3.1.8), encoded by STM14_2883 or STM14_3024 or MetaCyc_GH9O_484_MONOMER or MetaCyc_GH9O_634_MONOMER.
- H(+) + malonyl-CoA(5-) + ADP + phosphate <=> acetyl-CoA(4-) + ATP + bicarbonate in the intracellular. Acetyl-CoA:carbon-dioxide ligase (ADP-forming) (EC 6.4.1.2), encoded by STM14_0274 or STM14_2914 or STM14_4076 or STM14_4077.
- H2O + cis-aconitate(3-) <=> citrate in the intracellular. citrate hydro-lyase (cis-aconitate-forming) (EC 4.2.1.3, 4.2.1.4), encoded by STM14_0190 or STM14_2070 or MetaCyc_GH9O_196_MONOMER or MetaCyc_GH9O_1536_MONOMER.
- H2O + acryloyl-CoA(4-) <=> 3-hydroxypropanoyl-CoA(4-) in the intracellular. 3-Hydroxypropionyl-CoA hydro-lyase (EC 4.2.1.116, 4.2.1.17), encoded by STM14_2937 or STM14_4789 or MetaCyc_GH9O_3218_MONOMER.

Genes: STM14_5141, MetaCyc_GH9O_5259_MONOMER, STM14_0857, STM14_0858, STM14_0885, STM14_0886, STM14_1770, STM14_1772, STM14_5173, MetaCyc_GH9O_1847_MONOMER, MetaCyc_GH9O_2758_MONOMER, STM14_0190, STM14_2070, MetaCyc_GH9O_196_MONOMER, MetaCyc_GH9O_1536_MONOMER, STM14_4052, STM14_2937, STM14_4789, STM14_3646, STM14_1825, MetaCyc_GH9O_3218_MONOMER, STM14_2883, STM14_3024, MetaCyc_GH9O_484_MONOMER, MetaCyc_GH9O_634_MONOMER, STM14_2546, STM14_2882, MetaCyc_GH9O_635_MONOMER, MetaCyc_GH9O_4035_MONOMER, STM14_1416, STM14_4954, STM14_4215, STM14_1639, STM14_1672, STM14_2296, MetaCyc_GH9O_1982_MONOMER, STM14_0274, STM14_2914, STM14_4076, STM14_4077, STM14_5312, STM14_0851, STM14_0852, STM14_0853, STM14_0854, STM14_5220, STM14_5221, STM14_5222, STM14_5223, STM14_4935, MetaCyc_GH9O_5077_MONOMER, STM14_0632, MetaCyc_GH9O_3015_MONOMER, STM14_2288, STM14_3065, STM14_5017, STM14_0183, STM14_0184, STM14_0185, STM14_1099, STM14_3923, STM14_4946, STM14_984, STM14_1995, STM14_0849, STM14_0070, STM14_0071, STM14_0072, STM14_0722, STM14_0723, STM14_0724, STM14_3769, STM14_0064, STM14_0065, STM14_0066, STM14_0890, STM14_0892, STM14_4043, STM14_4045, STM14_0855, STM14_0856, STM14_1892, STM14_1893, STM14_1894, STM14_4850, STM14_4851, STM14_4852, STM14_5155